BA (cumbof/muODE): methylglyoxal degradation III
Organism: an organism or community that the file does not name
27 reactions and 5 genes.

1. Glycerol:NAD+ oxidoreductase (rxn00763_c0), EC 1.1.1.1
   NAD + Glycerol <=> H+ + NADH + D-Glyceraldehyde  (cytosol)
   Genes: AP009256_1_1184 or AP009256_1_1451 or AP009256_1_330 or AP009256_1_414 or AP009256_1_906

2. Glycerol:NADP+ oxidoreductase (rxn00765_c0), EC 1.1.1.21
   NADP + Glycerol <=> H+ + NADPH + D-Glyceraldehyde  (cytosol)
   Genes: AP009256_1_1184 or AP009256_1_1451 or AP009256_1_330 or AP009256_1_414 or AP009256_1_906

3. Xylitol:NADP+ oxidoreductase (rxn01043_c0), EC 1.1.1.21
   NADP + Xylitol <=> H+ + NADPH + Xylose  (cytosol)
   Genes: AP009256_1_1184 or AP009256_1_1451 or AP009256_1_906

4. L-Arabitol:NAD+ 1-oxidoreductase (rxn01290_c0), EC 1.1.1.21
   NAD + L-Lyxitol <=> H+ + NADH + L-Arabinose  (cytosol)
   Genes: AP009256_1_1184 or AP009256_1_1451 or AP009256_1_906

5. L-Arabitol:NADP+ 1-oxidoreductase (rxn01291_c0), EC 1.1.1.21
   NADP + L-Lyxitol <=> H+ + NADPH + L-Arabinose  (cytosol)
   Genes: AP009256_1_1184 or AP009256_1_1451 or AP009256_1_906

6. D-Glucitol:NADP+ 1-oxidoreductase (rxn01310_c0), EC 1.1.1.21
   NADP + Sorbitol <=> H+ + D-Glucose + NADPH  (cytosol)
   Genes: AP009256_1_1184 or AP009256_1_1451 or AP009256_1_906

7. Propane-1,2-diol:NAD+ 1-oxidoreductase (rxn01879_c0), EC 1.1.1.21
   NADP + 1,2-Propanediol <=> H+ + NADPH + Lactaldehyde  (cytosol)
   Genes: AP009256_1_1184 or AP009256_1_1451 or AP009256_1_906

8. Lactaldehyde:NAD+ 1-oxidoreductase (rxn01835_c0), EC 1.1.1.21
   NAD + Lactaldehyde <=> H+ + NADH + 2-Oxopropanal  (cytosol)
   Genes: AP009256_1_1184 or AP009256_1_1451 or AP009256_1_906

9. (R)-Lactaldehyde:NAD+ oxidoreductase (rxn01831_c0), EC 1.1.1.21
   NAD + D-Lactaldehyde <=> H+ + NADH + 2-Oxopropanal  (cytosol)
   Genes: AP009256_1_1184 or AP009256_1_1451 or AP009256_1_906

10. aldose reductase (methylglyoxal) (rxn01832_c0), EC 1.1.1.21
   H+ + NADPH + 2-Oxopropanal <=> NADP + Acetol  (cytosol)
   Genes: AP009256_1_1184 or AP009256_1_1451 or AP009256_1_906

11. Lactaldehyde:NAD+ 1-oxidoreductase (rxn15341_c0), EC 1.1.1.21
   NAD + L-Lactaldehyde <=> H+ + NADH + 2-Oxopropanal  (cytosol)
   Genes: AP009256_1_1184 or AP009256_1_1451 or AP009256_1_906

12. Alditol:NAD+ 1-oxidoreductase (rxn06252_c0), EC 1.1.1.21
   NAD + Alditol <=> H+ + NADH + Aldose  (cytosol)
   Genes: AP009256_1_1184 or AP009256_1_1451 or AP009256_1_906

13. Alditol:NADP+ 1-oxidoreductase (rxn06253_c0), EC 1.1.1.21
   NADP + Alditol <=> H+ + NADPH + Aldose  (cytosol)
   Genes: AP009256_1_1184 or AP009256_1_1451 or AP009256_1_906

14. galactitol:NAD+ 1-oxidoreductase (rxn11551_c0), EC 1.1.1.21
   H+ + NADH + Galactose <=> NAD + Dulcose  (cytosol)
   Genes: AP009256_1_1184 or AP009256_1_1451 or AP009256_1_906

15. galactitol:NADP+ 1-oxidoreductase (rxn11552_c0), EC 1.1.1.21
   H+ + NADPH + Galactose <=> NADP + Dulcose  (cytosol)
   Genes: AP009256_1_1184 or AP009256_1_1451 or AP009256_1_906

16. galactitol:NAD+ 1-oxidoreductase (rxn15122_c0), EC 1.1.1.21
   H+ + NADH + beta D-Galactose <=> NAD + Dulcose  (cytosol)
   Genes: AP009256_1_1184 or AP009256_1_1451 or AP009256_1_906

17. galactitol:NAD+ 1-oxidoreductase (rxn15123_c0), EC 1.1.1.21
   H+ + NADH + alpha-D-Galactose <=> NAD + Dulcose  (cytosol)
   Genes: AP009256_1_1184 or AP009256_1_1451 or AP009256_1_906

18. galactitol:NADP+ 1-oxidoreductase (rxn15126_c0), EC 1.1.1.21
   H+ + NADPH + beta D-Galactose <=> NADP + Dulcose  (cytosol)
   Genes: AP009256_1_1184 or AP009256_1_1451 or AP009256_1_906

19. galactitol:NADP+ 1-oxidoreductase (rxn15127_c0), EC 1.1.1.21
   H+ + NADPH + alpha-D-Galactose <=> NADP + Dulcose  (cytosol)
   Genes: AP009256_1_1184 or AP009256_1_1451 or AP009256_1_906

20. xylitol:NADP+ oxidoreductase (rxn15189_c0), EC 1.1.1.21
   NADP + Xylitol <=> H+ + NADPH + alpha-D-Xylose  (cytosol)
   Genes: AP009256_1_1184 or AP009256_1_1451 or AP009256_1_906

21. xylitol:NADP+ oxidoreductase (rxn15190_c0), EC 1.1.1.21
   NADP + Xylitol <=> H+ + NADPH + beta-D-Xylose  (cytosol)
   Genes: AP009256_1_1184 or AP009256_1_1451 or AP009256_1_906

22. L-Arabitol:NAD+ 1-oxidoreductase (rxn15238_c0), EC 1.1.1.21
   NAD + L-Lyxitol <=> H+ + NADH + beta-L-Arabinose  (cytosol)
   Genes: AP009256_1_1184 or AP009256_1_1451 or AP009256_1_906

23. L-Arabitol:NADP+ 1-oxidoreductase (rxn15240_c0), EC 1.1.1.21
   NADP + L-Lyxitol <=> H+ + NADPH + beta-L-Arabinose  (cytosol)
   Genes: AP009256_1_1184 or AP009256_1_1451 or AP009256_1_906

24. L-Arabitol:NAD+ 1-oxidoreductase (rxn15239_c0), EC 1.1.1.21
   NAD + L-Lyxitol <=> H+ + NADH + alpha-L-Arabinose  (cytosol)
   Genes: AP009256_1_1184 or AP009256_1_1451 or AP009256_1_906

25. L-Arabitol:NADP+ 1-oxidoreductase (rxn15241_c0), EC 1.1.1.21
   NADP + L-Lyxitol <=> H+ + NADPH + alpha-L-Arabinose  (cytosol)
   Genes: AP009256_1_1184 or AP009256_1_1451 or AP009256_1_906

26. Propane-1,2-diol:NAD+ 1-oxidoreductase (rxn15345_c0), EC 1.1.1.21
   NADP + (2S)-propane-1,2-diol <=> H+ + NADPH + L-Lactaldehyde  (cytosol)
   Genes: AP009256_1_1184 or AP009256_1_1451 or AP009256_1_906

27. Propane-1,2-diol:NAD+ 1-oxidoreductase (rxn15346_c0), EC 1.1.1.21
   NADP + (R)-1,2-Propanediol <=> H+ + NADPH + D-Lactaldehyde  (cytosol)
   Genes: AP009256_1_1184 or AP009256_1_1451 or AP009256_1_906